A KEGG organism pathway
Organism: Ralstonia pseudosolanacearum RS 476 (Prokaryotes > Bacteria > Betaproteobacteria > Ralstonia)
Genes are placed on KEGG's reference pathway by orthology. The organism may not use every step.
Only part of this genome's gene assignments is listed here. (part 4 of 8)

## Reaction sequence 61 (genes listed for only part of it)
(2) UDP-3-O-(3-hydroxytetradecanoyl)-N-acetylglucosamine <=> UDP-3-O-(3-hydroxytetradecanoyl)-D-glucosamine. UDP-3-O-(3-hydroxytetradecanoyl)-N-acetylglucosamine + H2O <=> UDP-3-O-(3-hydroxytetradecanoyl)-D-glucosamine + Acetate (R04587, EC 3.5.1.108). Catalysed by UDP-3-O-[3-hydroxymyristoyl] N-acetylglucosamine deacetylase: CDC45_14445.
(3) UDP-3-O-(3-hydroxytetradecanoyl)-D-glucosamine <=> UDP-2,3-bis(3-hydroxytetradecanoyl)glucosamine. UDP-3-O-(3-hydroxytetradecanoyl)-D-glucosamine + (3R)-3-Hydroxytetradecanoyl-[acyl-carrier protein] <=> UDP-2,3-bis(3-hydroxytetradecanoyl)glucosamine + Acyl-carrier protein (R04550, EC 2.3.1.191). Catalysed by UDP-3-O-[3-hydroxymyristoyl] glucosamine N-acyltransferase: CDC45_07280.
(4) UDP-2,3-bis(3-hydroxytetradecanoyl)glucosamine <=> Lipid X. UDP-2,3-bis(3-hydroxytetradecanoyl)glucosamine + H2O <=> UMP + Lipid X (R04549, EC 3.6.1.54). Catalysed by UDP-2,3-diacylglucosamine hydrolase: CDC45_05970.
(5) UDP-2,3-bis(3-hydroxytetradecanoyl)glucosamine + Lipid X <=> Lipid A disaccharide. UDP-2,3-bis(3-hydroxytetradecanoyl)glucosamine + Lipid X <=> UDP + Lipid A disaccharide (R04606, EC 2.4.1.182). Catalysed by lipid-A-disaccharide synthase: CDC45_07295.
(6) Lipid A disaccharide <=> 2,3,2'3'-Tetrakis(3-hydroxytetradecanoyl)-D-glucosaminyl-1,6-beta-D-glucosamine 1,4'-bisphosphate. ATP + Lipid A disaccharide <=> ADP + 2,3,2'3'-Tetrakis(3-hydroxytetradecanoyl)-D-glucosaminyl-1,6-beta-D-glucosamine 1,4'-bisphosphate (R04657, EC 2.7.1.130). Catalysed by tetraacyldisaccharide 4'-kinase: CDC45_12875.
(7) 2,3,2'3'-Tetrakis(3-hydroxytetradecanoyl)-D-glucosaminyl-1,6-beta-D-glucosamine 1,4'-bisphosphate <=> 3-Deoxy-D-manno-octulosonyl-lipid IV(A). 2,3,2'3'-Tetrakis(3-hydroxytetradecanoyl)-D-glucosaminyl-1,6-beta-D-glucosamine 1,4'-bisphosphate + CMP-3-deoxy-D-manno-octulosonate <=> 3-Deoxy-D-manno-octulosonyl-lipid IV(A) + CMP (R04658, EC 2.4.99.12). Catalysed by 3-deoxy-D-manno-octulosonic-acid transferase: CDC45_03585.
(8) 3-Deoxy-D-manno-octulosonyl-lipid IV(A) <=> KDO2-lipid IVA. 3-Deoxy-D-manno-octulosonyl-lipid IV(A) + CMP-3-deoxy-D-manno-octulosonate <=> KDO2-lipid IVA + CMP (R05074, EC 2.4.99.13). Catalysed by 3-deoxy-D-manno-octulosonic-acid transferase: CDC45_03585.
(9) KDO2-lipid IVA <=> Lauroyl-KDO2-lipid IV(A). Dodecanoyl-[acyl-carrier protein] + KDO2-lipid IVA <=> Lauroyl-KDO2-lipid IV(A) + Acyl-carrier protein (R05146, EC 2.3.1.241). Catalysed by Kdo2-lipid IVA lauroyltransferase/acyltransferase: CDC45_00685, CDC45_00690.
(10) Lauroyl-KDO2-lipid IV(A) <=> KDO2-lipid A. Reaction R05075.

## Reaction sequence 62 (genes listed for only part of it)
(1) Acetyl-CoA <=> Pyruvate. Reaction R01196 or R10866.
(2) Pyruvate <=> Phosphoenolpyruvate. ATP + Pyruvate + H2O <=> AMP + Phosphoenolpyruvate + Orthophosphate (R00199, EC 2.7.9.2). Catalysed by pyruvate, water dikinase: CDC45_07315.
(3) Phosphoenolpyruvate <=> Oxaloacetate. Orthophosphate + Oxaloacetate <=> H2O + Phosphoenolpyruvate + CO2 (R00345, EC 4.1.1.31). Catalysed by phosphoenolpyruvate carboxylase: CDC45_12015.
(4) Oxaloacetate <=> (S)-Malate. Reaction R00342 (CDC45_10220), as in step 10 of reaction sequence 4.
(5) (S)-Malate <=> Fumarate. Reaction R01082 (CDC45_10015, fumC), as in step 9 of reaction sequence 4.
(6) Fumarate <=> Succinate. Reaction R02164 (CDC45_10200, sdhB, sdhC, sdhD), as in step 8 of reaction sequence 4.
(7) Succinate <=> Succinyl-CoA. Reaction R00405 (CDC45_02875, CDC45_02870), as in step 7 of reaction sequence 4.
(8) Succinyl-CoA <=> 2-Oxoglutarate. Reaction R01197.
(9) 2-Oxoglutarate <=> Isocitrate. Reaction R00267 (CDC45_12675), as in step 3 of reaction sequence 4.
(10) Isocitrate <=> cis-Aconitate. Reaction R01900 (acnB, acnA), as in step 2 of reaction sequence 4.
(11) cis-Aconitate <=> Citrate. Reaction R01325 (acnB, acnA), as in step 2 of reaction sequence 4.
(12) Citrate <=> (3S)-Citryl-CoA. Reaction R01322.
(13) (3S)-Citryl-CoA <=> Oxaloacetate + Acetyl-CoA. Reaction R00354.

## Reaction sequence 63 (genes listed for only part of it)
(1) Malonyl-[acyl-carrier protein] <=> Malonyl-[acp] methyl ester. S-Adenosyl-L-methionine + Malonyl-[acyl-carrier protein] <=> S-Adenosyl-L-homocysteine + Malonyl-[acp] methyl ester (R09543, EC 2.1.1.197). Catalysed by malonyl-CoA O-methyltransferase: CDC45_01845.
(2) Malonyl-[acp] methyl ester <=> 3-Ketoglutaryl-[acp] methyl ester. Malonyl-[acp] methyl ester + Malonyl-[acyl-carrier protein] <=> 3-Ketoglutaryl-[acp] methyl ester + CO2 + Acyl-carrier protein (R10115, EC 2.3.1.179, 2.3.1.41). Catalysed by 3-oxoacyl-[acyl-carrier-protein] synthase I: CDC45_02195, CDC45_19410, CDC45_19430; 3-oxoacyl-[acyl-carrier-protein] synthase II: fabF, CDC45_19415.
(3) 3-Ketoglutaryl-[acp] methyl ester <=> 3-Hydroxyglutaryl-[acp] methyl ester. 3-Ketoglutaryl-[acp] methyl ester + NADPH + H+ <=> 3-Hydroxyglutaryl-[acp] methyl ester + NADP+ (R10116, EC 1.1.1.100). Catalysed by 3-oxoacyl-[acyl-carrier protein] reductase: CDC45_02235, CDC45_02770, fabG, CDC45_11155, CDC45_19135, CDC45_19420.
(4) 3-Hydroxyglutaryl-[acp] methyl ester <=> Enoylglutaryl-[acp] methyl ester. 3-Hydroxyglutaryl-[acp] methyl ester <=> Enoylglutaryl-[acp] methyl ester + H2O (R10117, EC 4.2.1.59). Catalysed by 3-hydroxyacyl-[acyl-carrier-protein] dehydratase: fabZ.
(5) Enoylglutaryl-[acp] methyl ester <=> Glutaryl-[acp] methyl ester. Enoylglutaryl-[acp] methyl ester + NADPH + H+ <=> Glutaryl-[acp] methyl ester + NADP+ (R10118, EC 1.3.1.10). Catalysed by enoyl-[acyl-carrier protein] reductase I: CDC45_06020.
(6) Glutaryl-[acp] methyl ester <=> 3-Ketopimeloyl-[acp] methyl ester. Glutaryl-[acp] methyl ester + Malonyl-[acyl-carrier protein] <=> 3-Ketopimeloyl-[acp] methyl ester + CO2 + Acyl-carrier protein (R10119, EC 2.3.1.179, 2.3.1.41). Catalysed by 3-oxoacyl-[acyl-carrier-protein] synthase I: CDC45_02195, CDC45_19410, CDC45_19430; 3-oxoacyl-[acyl-carrier-protein] synthase II: fabF, CDC45_19415.
(7) 3-Ketopimeloyl-[acp] methyl ester <=> 3-Hydroxypimeloyl-[acp] methyl ester. 3-Ketopimeloyl-[acp] methyl ester + NADPH + H+ <=> 3-Hydroxypimeloyl-[acp] methyl ester + NADP+ (R10120, EC 1.1.1.100). Catalysed by 3-oxoacyl-[acyl-carrier protein] reductase: CDC45_02235, CDC45_02770, fabG, CDC45_11155, CDC45_19135, CDC45_19420.
(8) 3-Hydroxypimeloyl-[acp] methyl ester <=> Enoylpimeloyl-[acp] methyl ester. 3-Hydroxypimeloyl-[acp] methyl ester <=> Enoylpimeloyl-[acp] methyl ester + H2O (R10121, EC 4.2.1.59). Catalysed by 3-hydroxyacyl-[acyl-carrier-protein] dehydratase: fabZ.
(9) Enoylpimeloyl-[acp] methyl ester <=> Pimeloyl-[acyl-carrier protein] methyl ester. Enoylpimeloyl-[acp] methyl ester + NADPH + H+ <=> Pimeloyl-[acyl-carrier protein] methyl ester + NADP+ (R10122, EC 1.3.1.10). Catalysed by enoyl-[acyl-carrier protein] reductase I: CDC45_06020.
(10) Pimeloyl-[acyl-carrier protein] methyl ester <=> Pimeloyl-[acyl-carrier protein]. Reaction R09725.

## Reaction sequence 64 (genes listed for only part of it)
(1) Catechol <=> 2-Hydroxymuconate semialdehyde. Reaction R00816.
(2) 2-Hydroxymuconate semialdehyde <=> 2-Hydroxymuconate. 2-Hydroxymuconate semialdehyde + NAD+ + H2O <=> 2-Hydroxymuconate + NADH + H+ (R02762, EC 1.2.1.85). Catalysed by aminomuconate-semialdehyde/2-hydroxymuconate-6-semialdehyde dehydrogenase: CDC45_22065.
(3) 2-Hydroxymuconate <=> gamma-Oxalocrotonate (R03966, EC 5.3.2.6). Catalysed by 4-oxalocrotonate tautomerase: CDC45_04160, CDC45_22080, CDC45_23395, CDC45_25880.
(4) gamma-Oxalocrotonate <=> 2-Hydroxy-2,4-pentadienoate. gamma-Oxalocrotonate <=> 2-Hydroxy-2,4-pentadienoate + CO2 (R02602, EC 4.1.1.77). Catalysed by 2-oxo-3-hexenedioate decarboxylase: CDC45_22075.
(5) 2-Hydroxy-2,4-pentadienoate <=> 4-Hydroxy-2-oxopentanoate. 2-Hydroxy-2,4-pentadienoate + H2O <=> 4-Hydroxy-2-oxopentanoate (R02601, EC 4.2.1.80). Catalysed by 2-keto-4-pentenoate hydratase: CDC45_22070, CDC45_22110.
(6) 4-Hydroxy-2-oxopentanoate <=> Pyruvate + Acetaldehyde. Acetaldehyde + Pyruvate <=> 4-Hydroxy-2-oxopentanoate (R00750, EC 4.1.3.39). Catalysed by 4-hydroxy 2-oxovalerate aldolase: dmpG (CDC45_22090).
(7) Acetaldehyde <=> Acetyl-CoA. Acetaldehyde + CoA + NAD+ <=> Acetyl-CoA + NADH + H+ (R00228, EC 1.2.1.10). Catalysed by acetaldehyde dehydrogenase: CDC45_22085.
(8) New starting compound: 4-Methylcatechol <=> 2-Hydroxy-5-methyl-cis,cis-muconic semialdehyde. Reaction R05295.
(9) 2-Hydroxy-5-methyl-cis,cis-muconic semialdehyde <=> 2-Hydroxy-5-methyl-cis,cis-muconate. 2-Hydroxy-5-methyl-cis,cis-muconic semialdehyde + NAD+ + H2O <=> 2-Hydroxy-5-methyl-cis,cis-muconate + NADH + H+ (R05353, EC 1.2.1.85). Catalysed by aminomuconate-semialdehyde/2-hydroxymuconate-6-semialdehyde dehydrogenase: CDC45_22065.
(10) 2-Hydroxy-5-methyl-cis,cis-muconate <=> 2-Oxo-5-methyl-cis-muconate (R05389, EC 5.3.2.6). Catalysed by 4-oxalocrotonate tautomerase: CDC45_04160, CDC45_22080, CDC45_23395, CDC45_25880.
(11) 2-Oxo-5-methyl-cis-muconate <=> 2-Hydroxy-cis-hex-2,4-dienoate. 2-Oxo-5-methyl-cis-muconate <=> 2-Hydroxy-cis-hex-2,4-dienoate + CO2 (R05374, EC 4.1.1.77). Catalysed by 2-oxo-3-hexenedioate decarboxylase: CDC45_22075.
(12) 2-Hydroxy-cis-hex-2,4-dienoate <=> 4-Hydroxy-2-oxohexanoic acid. Reaction R05864.
(13) 4-Hydroxy-2-oxohexanoic acid <=> Pyruvate + Propanal. Reaction R05298.
(14) Propanal <=> Propanoyl-CoA. Reaction R09097.

## Reaction sequence 65 (genes listed for only part of it)
(1) Uroporphyrinogen III <=> Precorrin 2. 2 S-Adenosyl-L-methionine + Uroporphyrinogen III <=> 2 S-Adenosyl-L-homocysteine + Precorrin 2 (R03194, EC 2.1.1.107). Catalysed by uroporphyrin-III C-methyltransferase: cobA (CDC45_12320); uroporphyrinogen III methyltransferase / synthase: CDC45_12005.
(2) Precorrin 2 <=> Sirohydrochlorin. Reaction R03947.
(3) Sirohydrochlorin <=> Cobalt-sirohydrochlorin. Sirohydrochlorin + Cobalt ion <=> Cobalt-sirohydrochlorin + 2 H+ (R05807, EC 4.99.1.3). Catalysed by sirohydrochlorin cobaltochelatase: CDC45_12310.
(4) Cobalt-sirohydrochlorin <=> Cobalt-factor III. Cobalt-sirohydrochlorin + S-Adenosyl-L-methionine <=> Cobalt-factor III + S-Adenosyl-L-homocysteine (R05808, EC 2.1.1.151). Catalysed by precorrin-2/cobalt-factor-2 C20-methyltransferase: cobI (CDC45_20720).
(5) Cobalt-factor III <=> Cobalt-precorrin 4. Reaction R11580.
(6) Cobalt-precorrin 4 <=> Cobalt-precorrin 5A. Cobalt-precorrin 4 + S-Adenosyl-L-methionine <=> Cobalt-precorrin 5A + S-Adenosyl-L-homocysteine (R05810, EC 2.1.1.271). Catalysed by precorrin-4/cobalt-precorrin-4 C11-methyltransferase: cobM (CDC45_20715).
(7) Cobalt-precorrin 5A <=> Cobalt-precorrin 5B. Cobalt-precorrin 5A + H2O <=> Cobalt-precorrin 5B + Acetaldehyde (R07772, EC 3.7.1.12). Catalysed by cobalt-precorrin 5A hydrolase: CDC45_20710.
(8) Cobalt-precorrin 5B <=> Cobalt-precorrin 6. Cobalt-precorrin 5B + S-Adenosyl-L-methionine <=> Cobalt-precorrin 6 + S-Adenosyl-L-homocysteine (R07773, EC 2.1.1.195). Catalysed by cobalt-precorrin-5B (C1)-methyltransferase: cbiD (CDC45_20725).
(9) Cobalt-precorrin 6 <=> Cobalt-dihydro-precorrin 6. Reaction R05812.
(10) Cobalt-dihydro-precorrin 6 <=> Cobalt-precorrin 7. Reaction R07774.
(11) Cobalt-precorrin 7 <=> Cobalt-precorrin 8. Cobalt-precorrin 7 + S-Adenosyl-L-methionine <=> Cobalt-precorrin 8 + S-Adenosyl-L-homocysteine (R07775, EC 2.1.1.289). Catalysed by cobalt-precorrin-7 (C5)-methyltransferase: cbiE (CDC45_20735).
(12) Cobalt-precorrin 8 <=> Cobyrinate (R05814, EC 5.4.99.60). Catalysed by precorrin-8X/cobalt-precorrin-8 methylmutase: CDC45_20730.
(13) Cobyrinate <=> Cob(II)yrinate a,c diamide. Cobyrinate + 2 L-Glutamine + 2 ATP + 2 H2O <=> Cob(II)yrinate a,c diamide + 2 L-Glutamate + 2 ADP + 2 Orthophosphate (R05815, EC 6.3.5.11). Catalysed by cobyrinic acid a,c-diamide synthase: CDC45_20690.

## Reaction sequence 66 (genes listed for only part of it)
(1) GTP <=> 2,5-Diamino-6-(5-phospho-D-ribosylamino)pyrimidin-4(3H)-one. GTP + 4 H2O <=> Formate + 2,5-Diamino-6-(5-phospho-D-ribosylamino)pyrimidin-4(3H)-one + 2 Orthophosphate (R00425, EC 3.5.4.25). Catalysed by 3,4-dihydroxy 2-butanone 4-phosphate synthase / GTP cyclohydrolase II: ribB (CDC45_03695).
(2) 2,5-Diamino-6-(5-phospho-D-ribosylamino)pyrimidin-4(3H)-one <=> 5-Amino-6-(5'-phosphoribosylamino)uracil. 2,5-Diamino-6-(5-phospho-D-ribosylamino)pyrimidin-4(3H)-one + H2O <=> 5-Amino-6-(5'-phosphoribosylamino)uracil + Ammonia (R03459, EC 3.5.4.26). Catalysed by diaminohydroxyphosphoribosylaminopyrimidine deaminase / 5-amino-6-(5-phosphoribosylamino)uracil reductase: ribD (CDC45_03705).
(3) 5-Amino-6-(5'-phosphoribosylamino)uracil <=> 5-Amino-6-(5'-phospho-D-ribitylamino)uracil. 5-Amino-6-(5'-phospho-D-ribitylamino)uracil + NADP+ <=> 5-Amino-6-(5'-phosphoribosylamino)uracil + NADPH + H+ (R03458, EC 1.1.1.193). Catalysed by diaminohydroxyphosphoribosylaminopyrimidine deaminase / 5-amino-6-(5-phosphoribosylamino)uracil reductase: ribD.
(4) 5-Amino-6-(5'-phospho-D-ribitylamino)uracil <=> 5-Amino-6-(1-D-ribitylamino)uracil. Reaction R07280.
(5) New starting compound: D-Ribulose 5-phosphate <=> L-3,4-Dihydroxybutan-2-one 4-phosphate. D-Ribulose 5-phosphate <=> L-3,4-Dihydroxybutan-2-one 4-phosphate + Formate (R07281, EC 4.1.99.12). Catalysed by 3,4-dihydroxy 2-butanone 4-phosphate synthase: ribB (CDC45_23610); 3,4-dihydroxy 2-butanone 4-phosphate synthase / GTP cyclohydrolase II: ribB.
(6) 5-Amino-6-(1-D-ribitylamino)uracil + L-3,4-Dihydroxybutan-2-one 4-phosphate <=> 6,7-Dimethyl-8-(D-ribityl)lumazine. 5-Amino-6-(1-D-ribitylamino)uracil + L-3,4-Dihydroxybutan-2-one 4-phosphate <=> 6,7-Dimethyl-8-(D-ribityl)lumazine + 2 H2O + Orthophosphate (R04457, EC 2.5.1.78). Catalysed by 6,7-dimethyl-8-ribityllumazine synthase: CDC45_03690.
(7) 6,7-Dimethyl-8-(D-ribityl)lumazine <=> Riboflavin. 2 6,7-Dimethyl-8-(D-ribityl)lumazine <=> Riboflavin + 5-Amino-6-(1-D-ribitylamino)uracil (R00066, EC 2.5.1.9). Catalysed by riboflavin synthase: CDC45_03700.
(8) Riboflavin <=> FMN. ATP + Riboflavin <=> ADP + FMN (R00549, EC 2.7.1.26). Catalysed by riboflavin kinase / FMN adenylyltransferase: ribF (CDC45_12510).
(9) FMN <=> FAD. ATP + FMN <=> Diphosphate + FAD (R00161, EC 2.7.7.2). Catalysed by riboflavin kinase / FMN adenylyltransferase: ribF.

## Reaction sequence 67 (genes listed for only part of it)
(1) D-Glyceraldehyde 3-phosphate + Pyruvate <=> 1-Deoxy-D-xylulose 5-phosphate. Pyruvate + D-Glyceraldehyde 3-phosphate <=> 1-Deoxy-D-xylulose 5-phosphate + CO2 (R05636, EC 2.2.1.7). Catalysed by 1-deoxy-D-xylulose-5-phosphate synthase: CDC45_11335.
(2) 1-Deoxy-D-xylulose 5-phosphate <=> 2-C-Methyl-D-erythritol 4-phosphate. 2-C-Methyl-D-erythritol 4-phosphate + NADP+ <=> 1-Deoxy-D-xylulose 5-phosphate + NADPH + H+ (R05688, EC 1.1.1.267). Catalysed by 1-deoxy-D-xylulose-5-phosphate reductoisomerase: CDC45_07260.
(3) 2-C-Methyl-D-erythritol 4-phosphate <=> 4-(Cytidine 5'-diphospho)-2-C-methyl-D-erythritol. 2-C-Methyl-D-erythritol 4-phosphate + CTP <=> 4-(Cytidine 5'-diphospho)-2-C-methyl-D-erythritol + Diphosphate (R05633, EC 2.7.7.60). Catalysed by 2-C-methyl-D-erythritol 4-phosphate cytidylyltransferase: CDC45_08465.
(4) 4-(Cytidine 5'-diphospho)-2-C-methyl-D-erythritol <=> 2-Phospho-4-(cytidine 5'-diphospho)-2-C-methyl-D-erythritol. 4-(Cytidine 5'-diphospho)-2-C-methyl-D-erythritol + ATP <=> 2-Phospho-4-(cytidine 5'-diphospho)-2-C-methyl-D-erythritol + ADP (R05634, EC 2.7.1.148). Catalysed by 4-diphosphocytidyl-2-C-methyl-D-erythritol kinase: CDC45_02030.
(5) 2-Phospho-4-(cytidine 5'-diphospho)-2-C-methyl-D-erythritol <=> 2-C-Methyl-D-erythritol 2,4-cyclodiphosphate. 2-Phospho-4-(cytidine 5'-diphospho)-2-C-methyl-D-erythritol <=> 2-C-Methyl-D-erythritol 2,4-cyclodiphosphate + CMP (R05637, EC 4.6.1.12). Catalysed by 2-C-methyl-D-erythritol 2,4-cyclodiphosphate synthase: CDC45_08470.
(6) 2-C-Methyl-D-erythritol 2,4-cyclodiphosphate <=> 1-Hydroxy-2-methyl-2-butenyl 4-diphosphate. 2-C-Methyl-D-erythritol 2,4-cyclodiphosphate + 2 Reduced ferredoxin <=> 1-Hydroxy-2-methyl-2-butenyl 4-diphosphate + H2O + 2 Oxidized ferredoxin (R08689, EC 1.17.7.1). Catalysed by (E)-4-hydroxy-3-methylbut-2-enyl-diphosphate synthase: CDC45_06265. Alternatively: 1-Hydroxy-2-methyl-2-butenyl 4-diphosphate + H2O + Oxidized flavodoxin <=> 2-C-Methyl-D-erythritol 2,4-cyclodiphosphate + Reduced flavodoxin (R10859, EC 1.17.7.3). Catalysed by (E)-4-hydroxy-3-methylbut-2-enyl-diphosphate synthase: CDC45_06265.
(7) 1-Hydroxy-2-methyl-2-butenyl 4-diphosphate <=> Isopentenyl diphosphate. 1-Hydroxy-2-methyl-2-butenyl 4-diphosphate + 2 Reduced ferredoxin + 2 H+ <=> Isopentenyl diphosphate + 2 Oxidized ferredoxin + H2O (R05884, EC 1.17.7.4). Catalysed by 4-hydroxy-3-methylbut-2-en-1-yl diphosphate reductase: CDC45_12435.
(8) Isopentenyl diphosphate <=> Dimethylallyl diphosphate. Reaction R01123.

## Reaction sequence 68 (genes listed for only part of it)
(1) Chorismate <=> 4-Hydroxybenzoate. 4-Hydroxybenzoate + Pyruvate <=> Chorismate (R01302, EC 4.1.3.40). Catalysed by chorismate lyase: CDC45_14150.
(2) 4-Hydroxybenzoate + all-trans-Polyprenyl diphosphate <=> 4-Hydroxy-3-polyprenylbenzoate. all-trans-Polyprenyl diphosphate + 4-Hydroxybenzoate <=> 4-Hydroxy-3-polyprenylbenzoate + Diphosphate (R05000, EC 2.5.1.39). Catalysed by 4-hydroxybenzoate polyprenyltransferase: CDC45_13665.
(3) 4-Hydroxy-3-polyprenylbenzoate <=> 2-Polyprenylphenol. 2-Polyprenylphenol + CO2 <=> 4-Hydroxy-3-polyprenylbenzoate (R04985, EC 4.1.1.98). Catalysed by 4-hydroxy-3-polyprenylbenzoate decarboxylase: CDC45_03670; flavin prenyltransferase: CDC45_14815.
(4) 2-Polyprenylphenol <=> 2-Polyprenyl-6-hydroxyphenol. Reaction R08768.
(5) 2-Polyprenyl-6-hydroxyphenol <=> 2-Polyprenyl-6-methoxyphenol. 2-Polyprenyl-6-hydroxyphenol + S-Adenosyl-L-methionine <=> 2-Polyprenyl-6-methoxyphenol + S-Adenosyl-L-homocysteine (R08769, EC 2.1.1.222). Catalysed by 2-polyprenyl-6-hydroxyphenyl methylase / 3-demethylubiquinone-9 3-methyltransferase: CDC45_04615.
(6) 2-Polyprenyl-6-methoxyphenol <=> 2-Methoxy-6-all-trans-polyprenyl-1,4-benzoquinol. Reaction R12658.
(7) 2-Methoxy-6-all-trans-polyprenyl-1,4-benzoquinol <=> 5-Methoxy-2-methyl-3-(all-trans-polyprenyl)benzene-1,4-diol. S-Adenosyl-L-methionine + 2-Methoxy-6-all-trans-polyprenyl-1,4-benzoquinol <=> S-Adenosyl-L-homocysteine + 5-Methoxy-2-methyl-3-(all-trans-polyprenyl)benzene-1,4-diol (R09737, EC 2.1.1.201). Catalysed by demethylmenaquinone methyltransferase / 2-methoxy-6-polyprenyl-1,4-benzoquinol methylase: CDC45_02350.
(8) 5-Methoxy-2-methyl-3-(all-trans-polyprenyl)benzene-1,4-diol <=> 3-Demethylubiquinol. 5-Methoxy-2-methyl-3-(all-trans-polyprenyl)benzene-1,4-diol + Reduced acceptor + Oxygen <=> 3-Demethylubiquinol + Acceptor + H2O (R12067, EC 1.14.99.60). Catalysed by 3-demethoxyubiquinol 3-hydroxylase: CDC45_14530.
(9) 3-Demethylubiquinol <=> Ubiquinol. S-Adenosyl-L-methionine + 3-Demethylubiquinol <=> S-Adenosyl-L-homocysteine + Ubiquinol (R12657, EC 2.1.1.64). Catalysed by 2-polyprenyl-6-hydroxyphenyl methylase / 3-demethylubiquinone-9 3-methyltransferase: CDC45_04615.

## Reaction sequence 69 (genes listed for only part of it)
(1) Phenylacetic acid <=> Phenylacetyl-CoA. ATP + Phenylacetic acid + CoA <=> AMP + Diphosphate + Phenylacetyl-CoA (R02539, EC 6.2.1.30). Catalysed by phenylacetate-CoA ligase: paaF (CDC45_14655).
(2) Phenylacetyl-CoA <=> 2-(1,2-Epoxy-1,2-dihydrophenyl)acetyl-CoA. Phenylacetyl-CoA + Oxygen + NADPH + H+ <=> 2-(1,2-Epoxy-1,2-dihydrophenyl)acetyl-CoA + H2O + NADP+ (R09838, EC 1.14.13.149). Catalysed by ring-1,2-phenylacetyl-CoA epoxidase subunit PaaA: CDC45_20635; ring-1,2-phenylacetyl-CoA epoxidase subunit PaaB: CDC45_20640; ring-1,2-phenylacetyl-CoA epoxidase subunit PaaC: paaI (CDC45_20645); ring-1,2-phenylacetyl-CoA epoxidase subunit PaaD: paaJ (CDC45_20650); ring-1,2-phenylacetyl-CoA epoxidase subunit PaaE: CDC45_20655.
(3) 2-(1,2-Epoxy-1,2-dihydrophenyl)acetyl-CoA <=> 2-Oxepin-2(3H)-ylideneacetyl-CoA (R09837, EC 5.3.3.18). Catalysed by 2-(1,2-epoxy-1,2-dihydrophenyl)acetyl-CoA isomerase: CDC45_14645.
(4) 2-Oxepin-2(3H)-ylideneacetyl-CoA <=> 3-Oxo-5,6-dehydrosuberyl-CoA semialdehyde. Reaction R09836.
(5) 3-Oxo-5,6-dehydrosuberyl-CoA semialdehyde <=> 3-Oxo-5,6-dehydrosuberyl-CoA. Reaction R09820.
(6) 3-Oxo-5,6-dehydrosuberyl-CoA <=> 5-Carboxy-2-pentenoyl-CoA. 3-Oxo-5,6-dehydrosuberyl-CoA + CoA <=> 5-Carboxy-2-pentenoyl-CoA + Acetyl-CoA (R09839, EC 2.3.1.223). Catalysed by 2-(1,2-epoxy-1,2-dihydrophenyl)acetyl-CoA isomerase: CDC45_14645.
(7) 5-Carboxy-2-pentenoyl-CoA <=> (3S)-3-Hydroxyadipyl-CoA. 5-Carboxy-2-pentenoyl-CoA + H2O <=> (3S)-3-Hydroxyadipyl-CoA (R06942, EC 4.2.1.17). Catalysed by enoyl-CoA hydratase: CDC45_14640.
(8) (3S)-3-Hydroxyadipyl-CoA <=> 3-Oxoadipyl-CoA. (3S)-3-Hydroxyadipyl-CoA + NAD+ <=> 3-Oxoadipyl-CoA + NADH + H+ (R06941, EC 1.1.1.157). Catalysed by 3-hydroxybutyryl-CoA dehydrogenase: CDC45_01260, CDC45_10295.
(9) 3-Oxoadipyl-CoA <=> Succinyl-CoA. Succinyl-CoA + Acetyl-CoA <=> CoA + 3-Oxoadipyl-CoA (R00829, EC 2.3.1.16). Catalysed by acetyl-CoA acyltransferase: CDC45_09075, CDC45_02435.

## Reaction sequence 70 (genes listed for only part of it)
(1) Glycine <=> L-Serine. Reaction R00945 (glyA), as in step 4 of reaction sequence 19.
(2) L-Serine <=> Hydroxypyruvate. Reaction R00588.
(3) Hydroxypyruvate <=> D-Glycerate. D-Glycerate + NAD+ <=> Hydroxypyruvate + NADH + H+ (R01388, EC 1.1.1.81). Catalysed by glyoxylate/hydroxypyruvate/2-ketogluconate reductase: CDC45_05285, CDC45_22345; glyoxylate/hydroxypyruvate reductase: CDC45_01350.
(4) D-Glycerate <=> 2-Phospho-D-glycerate. D-Glycerate + ATP <=> 2-Phospho-D-glycerate + ADP (R08572, EC 2.7.1.165). Catalysed by glycerate 2-kinase: CDC45_02495, CDC45_24920.
(5) 2-Phospho-D-glycerate <=> Phosphoenolpyruvate. Reaction R00658 (CDC45_05795), as in step 2 of reaction sequence 14.
(6) Phosphoenolpyruvate <=> Oxaloacetate. Reaction R00345 (CDC45_12015), as in step 3 of reaction sequence 62.
(7) Oxaloacetate <=> (S)-Malate. Reaction R00342 (CDC45_10220), as in step 10 of reaction sequence 4.
(8) (S)-Malate <=> L-Malyl-CoA. Reaction R01256.
(9) L-Malyl-CoA <=> Glyoxylate. Reaction R00473.
(10) Glyoxylate <=> Glycine. Reaction R00588.

## Reaction sequence 71
(1) L-Glutamine <=> Carbamoyl phosphate. 2 ATP + L-Glutamine + HCO3- + H2O <=> 2 ADP + Orthophosphate + L-Glutamate + Carbamoyl phosphate (R00575, EC 6.3.5.5). Catalysed by carbamoyl-phosphate synthase large subunit: carB (CDC45_07805); carbamoyl-phosphate synthase small subunit: CDC45_07795.
(2) Carbamoyl phosphate <=> N-Carbamoyl-L-aspartate. Carbamoyl phosphate + L-Aspartate <=> Orthophosphate + N-Carbamoyl-L-aspartate (R01397, EC 2.1.3.2). Catalysed by aspartate carbamoyltransferase catalytic subunit: CDC45_03510.
(3) N-Carbamoyl-L-aspartate <=> (S)-Dihydroorotate. (S)-Dihydroorotate + H2O <=> N-Carbamoyl-L-aspartate (R01993, EC 3.5.2.3). Catalysed by dihydroorotase: CDC45_02500, CDC45_03515.
(4) (S)-Dihydroorotate <=> Orotate. (S)-Dihydroorotate + Quinone <=> Orotate + Hydroquinone (R01868, EC 1.3.5.2). Catalysed by dihydroorotate dehydrogenase: CDC45_08345.
(5) Orotate + 5-Phospho-alpha-D-ribose 1-diphosphate <=> Orotidine 5'-phosphate. Orotidine 5'-phosphate + Diphosphate <=> Orotate + 5-Phospho-alpha-D-ribose 1-diphosphate (R01870, EC 2.4.2.10). Catalysed by orotate phosphoribosyltransferase: CDC45_00705.
(6) Orotidine 5'-phosphate <=> UMP. Orotidine 5'-phosphate <=> UMP + CO2 (R00965, EC 4.1.1.23). Catalysed by orotidine-5'-phosphate decarboxylase: pyrF (CDC45_14115).

## Reaction sequence 72 (genes listed for only part of it)
(1) L-Serine <=> O-Phospho-L-serine. Reaction R12344.
(2) O-Phospho-L-serine <=> N-[(2S)-2-Amino-2-carboxyethyl]-L-glutamate. O-Phospho-L-serine + L-Glutamate <=> N-[(2S)-2-Amino-2-carboxyethyl]-L-glutamate + Orthophosphate (R11705, EC 2.5.1.140). Catalysed by N-(2-amino-2-carboxyethyl)-L-glutamate synthase: CDC45_19715.
(3) N-[(2S)-2-Amino-2-carboxyethyl]-L-glutamate <=> L-2,3-Diaminopropanoate. N-[(2S)-2-Amino-2-carboxyethyl]-L-glutamate + NAD+ + H2O <=> 2-Oxoglutarate + L-2,3-Diaminopropanoate + NADH + H+ (R11655, EC 1.5.1.51). Catalysed by N-[(2S)-2-amino-2-carboxyethyl]-L-glutamate dehydrogenase: CDC45_19720.
(4) L-2,3-Diaminopropanoate + Citrate <=> 2-[(L-Alanin-3-ylcarbamoyl)methyl]-2-hydroxybutanedioate. ATP + L-2,3-Diaminopropanoate + Citrate <=> AMP + Diphosphate + 2-[(L-Alanin-3-ylcarbamoyl)methyl]-2-hydroxybutanedioate (R12308, EC 6.3.2.54). Catalysed by L-2,3-diaminopropanoate---citrate ligase: CDC45_19735.
(5) 2-[(L-Alanin-3-ylcarbamoyl)methyl]-2-hydroxybutanedioate <=> 2-[(2-Aminoethylcarbamoyl)methyl]-2-hydroxybutanedioate. 2-[(L-Alanin-3-ylcarbamoyl)methyl]-2-hydroxybutanedioate <=> 2-[(2-Aminoethylcarbamoyl)methyl]-2-hydroxybutanedioate + CO2 (R12309, EC 4.1.1.117). Catalysed by 2-[(L-alanin-3-ylcarbamoyl)methyl]-2-hydroxybutanedioate decarboxylase: CDC45_19750.
(6) 2-[(2-Aminoethylcarbamoyl)methyl]-2-hydroxybutanedioate <=> 2-[(L-Alanin-3-ylcarbamoyl)methyl]-3-(2-aminoethylcarbamoyl)-2-hydroxypropanoate. ATP + 2-[(2-Aminoethylcarbamoyl)methyl]-2-hydroxybutanedioate + L-2,3-Diaminopropanoate <=> AMP + Diphosphate + 2-[(L-Alanin-3-ylcarbamoyl)methyl]-3-(2-aminoethylcarbamoyl)-2-hydroxypropanoate (R12311, EC 6.3.2.55). Catalysed by 2-[(L-alanin-3-ylcarbamoyl)methyl]-3-(2-aminoethylcarbamoyl)-2-hydroxypropanoate/diaminobutyryl-citryl-ethanolamine synthase: CDC45_19740.
(7) 2-[(L-Alanin-3-ylcarbamoyl)methyl]-3-(2-aminoethylcarbamoyl)-2-hydroxypropanoate <=> Staphyloferrin B. ATP + 2-[(L-Alanin-3-ylcarbamoyl)methyl]-3-(2-aminoethylcarbamoyl)-2-hydroxypropanoate + 2-Oxoglutarate <=> AMP + Diphosphate + Staphyloferrin B (R12312, EC 6.3.2.56). Catalysed by staphyloferrin B/achromobactin synthase: CDC45_19725.

## Reaction sequence 73 (genes listed for only part of it)
(1) L-Tryptophan <=> L-Formylkynurenine. L-Tryptophan + Oxygen <=> L-Formylkynurenine (R00678, EC 1.13.11.11). Catalysed by tryptophan 2,3-dioxygenase: kynA (CDC45_03925), CDC45_21090.
(2) L-Formylkynurenine <=> L-Kynurenine. L-Formylkynurenine + H2O <=> Formate + L-Kynurenine (R01959, EC 3.5.1.9). Catalysed by arylformamidase: kynB (CDC45_03935).
(3) L-Kynurenine <=> 3-Hydroxy-L-kynurenine. Reaction R01960.
(4) 3-Hydroxy-L-kynurenine <=> 3-Hydroxyanthranilate. 3-Hydroxy-L-kynurenine + H2O <=> 3-Hydroxyanthranilate + L-Alanine (R02668, EC 3.7.1.3). Catalysed by kynureninase: kynU (CDC45_03930).
(5) 3-Hydroxyanthranilate <=> 2-Amino-3-carboxymuconate semialdehyde. Reaction R02665.
(6) 2-Amino-3-carboxymuconate semialdehyde <=> Quinolinate. Quinolinate + H2O <=> 2-Amino-3-carboxymuconate semialdehyde (R04293). Non-enzymatic.
(7) Quinolinate <=> Nicotinate D-ribonucleotide. Reaction R03348 (CDC45_12465), as in step 3 of reaction sequence 18.
(8) Nicotinate D-ribonucleotide <=> Deamino-NAD+. Reaction R03005 (CDC45_11190, CDC45_21785), as in step 4 of reaction sequence 18.
(9) Deamino-NAD+ <=> NAD+. Reaction R00257 (CDC45_11955), as in step 5 of reaction sequence 18.

## Reaction sequence 74 (genes listed for only part of it)
(1) Sulfur-carrier protein <=> Adenylyl-[sulfur-carrier protein]. Reaction R07459.
(2) Adenylyl-[sulfur-carrier protein] <=> Thiocarboxy-[sulfur-carrier protein]. Reaction R07461.
(3) New starting compound: Glycine <=> Iminoglycine. Glycine + Oxygen <=> Iminoglycine + Hydrogen peroxide (R07463, EC 1.4.3.19). Catalysed by glycine oxidase: CDC45_00570.
(4) 1-Deoxy-D-xylulose 5-phosphate + Iminoglycine + Thiocarboxy-[sulfur-carrier protein] <=> 2-[(2R,5Z)-2-Carboxy-4-methylthiazol-5(2H)-ylidene]ethyl phosphate. 1-Deoxy-D-xylulose 5-phosphate + Iminoglycine + Thiocarboxy-[sulfur-carrier protein] <=> 2-[(2R,5Z)-2-Carboxy-4-methylthiazol-5(2H)-ylidene]ethyl phosphate + Sulfur-carrier protein + 2 H2O (R10247, EC 2.8.1.10). Catalysed by thiazole synthase: CDC45_00555.
(5) 2-[(2R,5Z)-2-Carboxy-4-methylthiazol-5(2H)-ylidene]ethyl phosphate <=> 2-(2-Carboxy-4-methylthiazol-5-yl)ethyl phosphate. Reaction R09977.
(6) New starting compound: Aminoimidazole ribotide <=> 4-Amino-2-methyl-5-(phosphooxymethyl)pyrimidine. Aminoimidazole ribotide + S-Adenosyl-L-methionine <=> 4-Amino-2-methyl-5-(phosphooxymethyl)pyrimidine + 5'-Deoxyadenosine + L-Methionine + Formate + CO (R03472, EC 4.1.99.17). Catalysed by phosphomethylpyrimidine synthase: CDC45_00575.
(7) 4-Amino-2-methyl-5-(phosphooxymethyl)pyrimidine <=> 4-Amino-5-hydroxymethyl-2-methylpyrimidine diphosphate. ATP + 4-Amino-2-methyl-5-(phosphooxymethyl)pyrimidine <=> ADP + 4-Amino-5-hydroxymethyl-2-methylpyrimidine diphosphate (R04509, EC 2.7.4.7). Catalysed by hydroxymethylpyrimidine/phosphomethylpyrimidine kinase: thiD (CDC45_00510).
(8) 4-Amino-5-hydroxymethyl-2-methylpyrimidine diphosphate + 2-(2-Carboxy-4-methylthiazol-5-yl)ethyl phosphate <=> Thiamin monophosphate. 4-Amino-5-hydroxymethyl-2-methylpyrimidine diphosphate + 2-(2-Carboxy-4-methylthiazol-5-yl)ethyl phosphate <=> Thiamin monophosphate + Diphosphate + CO2 (R10712, EC 2.5.1.3). Catalysed by thiamine-phosphate pyrophosphorylase: CDC45_00550.
(9) Thiamin monophosphate <=> Thiamin diphosphate. ATP + Thiamin monophosphate <=> ADP + Thiamin diphosphate (R00617, EC 2.7.4.16). Catalysed by thiamine-monophosphate kinase: thiL (CDC45_14095).

## Reaction sequence 75 (genes listed for only part of it)
(1) D-Erythrose 4-phosphate <=> 4-Phospho-D-erythronate. Reaction R01825.
(2) 4-Phospho-D-erythronate <=> 2-Oxo-3-hydroxy-4-phosphobutanoate. Reaction R04210.
(3) 2-Oxo-3-hydroxy-4-phosphobutanoate <=> O-Phospho-4-hydroxy-L-threonine. O-Phospho-4-hydroxy-L-threonine + 2-Oxoglutarate <=> 2-Oxo-3-hydroxy-4-phosphobutanoate + L-Glutamate (R05085, EC 2.6.1.52). Catalysed by phosphoserine aminotransferase: CDC45_04640.
(4) O-Phospho-4-hydroxy-L-threonine <=> 2-Amino-3-oxo-4-phosphonooxybutyrate. O-Phospho-4-hydroxy-L-threonine + NAD+ <=> 2-Amino-3-oxo-4-phosphonooxybutyrate + NADH + H+ (R05681, EC 1.1.1.262). Catalysed by 4-hydroxythreonine-4-phosphate dehydrogenase: CDC45_02665.
(5) 2-Amino-3-oxo-4-phosphonooxybutyrate <=> 3-Amino-2-oxopropyl phosphate. 2-Amino-3-oxo-4-phosphonooxybutyrate <=> 3-Amino-2-oxopropyl phosphate + CO2 (R07406, EC 1.1.1.262). Catalysed by 4-hydroxythreonine-4-phosphate dehydrogenase: CDC45_02665.
(6) 3-Amino-2-oxopropyl phosphate <=> Pyridoxine phosphate. 3-Amino-2-oxopropyl phosphate + 1-Deoxy-D-xylulose 5-phosphate <=> Pyridoxine phosphate + Orthophosphate + 2 H2O (R05838, EC 2.6.99.2). Catalysed by pyridoxine 5-phosphate synthase: CDC45_05450.
(7) Pyridoxine phosphate <=> Pyridoxal phosphate. Pyridoxine phosphate + Oxygen <=> Hydrogen peroxide + Pyridoxal phosphate (R00278, EC 1.4.3.5). Catalysed by pyridoxamine 5'-phosphate oxidase: pdxH (CDC45_03970), pdxH (CDC45_21010).

## Reaction sequence 76
(1) Nitrate <=> Nitrite. Reaction R00798 (CDC45_22510, narH, CDC45_23745, narI), as in step 1 of reaction sequence 52.
(2) Nitrite <=> Nitric oxide. Nitric oxide + H2O + Ferricytochrome c <=> Nitrite + Ferrocytochrome c + H+ (R00783, EC 1.7.2.1). Catalysed by nitrite reductase (NO-forming): nirK (CDC45_25180). Alternatively: Nitric oxide + H2O + Oxidized azurin <=> Nitrite + Reduced azurin + H+ (R00785, EC 1.7.2.1). Catalysed by nitrite reductase (NO-forming): nirK.
(3) Nitric oxide <=> Nitrous oxide. 2 Nitric oxide + 2 Ferrocytochrome c + 2 H+ <=> Nitrous oxide + 2 Ferricytochrome c + H2O (R00294, EC 1.7.2.5). Catalysed by nitric oxide reductase subunit B: CDC45_25190.

This pathway is Metabolic pathways - Ralstonia pseudosolanacearum RS 476.
KEGG pathway rpu01100
